39486.0 (lanl/friendlyNets): Vitamin B6 metabolism
Organism: Dorea formicigenerans
6 reactions and 5 genes.
The model file names no subsystems; reactions are grouped by the subsystem or pathway that their identifiers have in BiGG, VMH, KEGG or MetaCyc, so a group may be only a fragment of its pathway.

1. ATP:pyridoxal 5'-phosphotransferase, EC 2.7.1.35
   Pyridoxal + ATP → Pyridoxal phosphate + ADP + H+  (cytosol)
   Genes: NQ560_RS11745

2. O-Phospho-4-hydroxy-L-threonine phospho-lyase (adding water), EC 4.2.3.1
   4-(Phosphonooxy)-threonine + H2O → 4-Hydroxy-L-threonine + Phosphate  (cytosol)
   Genes: thrC

3. ATP:pyridoxine 5'-phosphotransferase, EC 2.7.1.-, 2.7.1.35
   Pyridoxol + ATP → Pyridoxine phosphate + ADP + H+  (cytosol)
   Genes: NQ560_RS11745

4. ATP:pyridoxal 5'-phosphotransferase, EC 2.7.1.35
   PM + ATP → Pyridoxamine phosphate + ADP + H+  (cytosol)
   Genes: NQ560_RS11745

5. Pyridoxal 5-phosphate synthase
   L-Glutamine + Glyceraldehyde3-phosphate + D-Ribulose5-phosphate → 3 H2O + Phosphate + Pyridoxal phosphate + L-Glutamate + H+  (cytosol)
   Genes: pdxT or pdxS

6. O-Phospho-4-hydroxy-L-threonine:2-oxoglutarate aminotransferase, EC 2.6.1.52
   2-Oxoglutarate + 4-(Phosphonooxy)-threonine ⇌ 2-Oxo-3-hydroxy-4-phosphobutanoate + L-Glutamate  (cytosol)
   Genes: serC

Genes: NQ560_RS11745, thrC, pdxT, pdxS, serC